starch degradation in an organism or community that the file does not name
Subsystem of Model Exported from COBRA Toolbox (emilpaulitz/PCM), a genome-scale metabolic model of an organism or community that the file does not name. It holds 6 reactions and 9 genes.

- H2O, water + Starch, X+5 glucose units → Maltose + Starch, X+3 glucose units in the chloroplast. amylase (EC 3.2.1.1, 3.2.1.2), encoded by (ATTanz_1_1G61930 and ATTanz_1_2G31620) or (ATTanz_1_1G61930 and ATTanz_1_3G33070) or (ATTanz_1_1G61930 and ATTanz_1_4G10670) or (ATTanz_1_1G61930 and At4g15210) or (ATTanz_1_1G61930 and At4g17090) or (ATTanz_1_1G61930 and At5g18670).
- Maltose + Starch, X+1 glucose units → Glucose + Starch, X+2 glucose units in the chloroplast. disproportionating enzyme (EC 2.4.1.25), encoded by ATTanz_1_5G64320.
- Maltose + Starch, X+2 glucose units → Glucose + Starch, X+3 glucose units in the chloroplast. disproportionating enzyme (EC 2.4.1.25), encoded by ATTanz_1_5G64320.
- H2O, water + Starch, X+3 glucose units → Maltose + Starch, X+1 glucose units in the chloroplast. amylase (EC 3.2.1.1, 3.2.1.2), encoded by (ATTanz_1_1G61930 and ATTanz_1_2G31620) or (ATTanz_1_1G61930 and ATTanz_1_3G33070) or (ATTanz_1_1G61930 and ATTanz_1_4G10670) or (ATTanz_1_1G61930 and At4g15210) or (ATTanz_1_1G61930 and At4g17090) or (ATTanz_1_1G61930 and At5g18670).
- 2 Starch, X+3 glucose units → Glucose + Starch, X+5 glucose units in the chloroplast. disproportionating enzyme (EC 2.4.1.25), encoded by ATTanz_1_5G64320.
- Orthophosphate + Starch, X+2 glucose units → Glucose 1-phosphate + Starch, X+1 glucose units in the chloroplast. (starch) phosphorylase (EC 3.2.1.1, 2.4.1.1), encoded by ATTanz_1_1G61930 and At3g46970.